HOP92 (SysBioChalmers/EnzymeConstrained_humanModels): Tricarboxylic acid cycle and glyoxylate/dicarboxylate metabolism
Organism: Homo sapiens
42 reactions and 42 genes.

- H+ + oxalosuccinate -> AKG + CO2 in the cytosol. HMR_4111 (EC 1.1.1.42), encoded by IDH1 or IDH2. PMID 16489927, 9866202.
- H+ + oxalosuccinate -> AKG + CO2 in the mitochondria. HMR_4112 (EC 1.1.1.42), encoded by IDH1 or IDH2. PMID 16489927, 9866202.
- AKG + H+ + thiamin-PP -> 3-carboxy-1-hydroxypropyl-ThPP + CO2 in the mitochondria. HMR_4209 (EC 1.2.4.2), encoded by OGDH or DHTKD1. PMID 10676873, 3207422.
- 3-carboxy-1-hydroxypropyl-ThPP + lipoamide -> S-succinyldihydrolipoamide + thiamin-PP in the mitochondria. HMR_6413 (EC 1.2.4.2), encoded by OGDH or DHTKD1. PMID 10676873.
- CoA + S-succinyldihydrolipoamide <-> dihydrolipoamide + succinyl-CoA in the mitochondria. HMR_6414 (EC 2.3.1.61), encoded by DLST. PMID 8076640, 9620315.
- acetoacetate + succinyl-CoA -> acetoacetyl-CoA + succinate in the mitochondria. HMR_3787 (EC 2.8.3.5), encoded by OXCT1. PMID 8751852.
- CoA + GTP + succinate <-> GDP + Pi + succinyl-CoA in the mitochondria. HMR_4147 (EC 6.2.1.4), encoded by (SUCLG1 and SUCLG2) or (SUCLA2 and SUCLG1). PMID 2943604, 3422742, 3956747, 9765291.
- ADP + Pi + succinyl-CoA <-> ATP + CoA + succinate in the mitochondria. HMR_4152 (EC 6.2.1.5), encoded by (SUCLG1 and SUCLG2) or (SUCLA2 and SUCLG1). PMID 2943604, 3956747, 9765291.
- fumarate + ubiquinol <-> succinate + ubiquinone in the mitochondria. HMR_4652 (EC 1.3.5.1), encoded by SDHA and SDHB and SDHC and SDHD. PMID 2843227.
- FADH2 + fumarate <-> FAD + succinate in the mitochondria. HMR_8743 (EC 1.3.5.1), encoded by SDHA and SDHB and SDHC and SDHD.
- AKG + CoA + NAD+ -> CO2 + NADH + succinyl-CoA in the mitochondria. HMR_5297 (EC 1.2.4.2), encoded by DLD and OGDH and DLST. PMID 18004749, 18206986, 3207422.
- AKG + H+ + lipoamide -> CO2 + S-succinyldihydrolipoamide in the mitochondria. HMR_6411 (EC 1.2.4.2), encoded by OGDH or DHTKD1. PMID 10676873.
- H+ + oxalosuccinate -> AKG + CO2 in the peroxisome. HMR_4113 (EC 1.1.1.42), encoded by IDH1 or IDH2. PMID 16489927, 9866202.
- ATP + citrate + CoA -> acetyl-CoA + ADP + OAA + Pi in the cytosol. HMR_4149 (EC 2.3.3.8), encoded by ACLY. PMID 1371749, 7417478.
- H+ + NADH + OAA <-> malate + NAD+ in the cytosol. HMR_4139 (EC 1.1.1.37), encoded by MDH1. PMID 6625603, 7305925.
- fumarate + H2O <-> malate in the cytosol. HMR_4408 (EC 4.2.1.2), encoded by FH. PMID 7287666.
- fumarate + H2O <-> malate in the mitochondria. HMR_4410 (EC 4.2.1.2), encoded by FH. PMID 7287666.
- H+ + NADH + OAA <-> malate + NAD+ in the mitochondria. HMR_4141 (EC 1.1.1.37), encoded by MDH2. PMID 6625603, 7305925.
- citrate <-> isocitrate in the cytosol. HMR_4454 (EC 4.2.1.3), encoded by ACO1 or IREB2. PMID 15263083, 16511074.
- isocitrate + NADP+ -> AKG + CO2 + NADPH in the cytosol. HMR_0710 (EC 1.1.1.42), encoded by IDH1 or IDH2. PMID 10521434, 15173171.
- H+ + NADPH + oxalosuccinate <-> isocitrate + NADP+ in the cytosol. HMR_4585 (EC 1.1.1.42), encoded by IDH1 or IDH2. PMID 10521434, 16489927, 9866202.
- cis-aconitate + H2O <-> citrate in the mitochondria. HMR_4458 (EC 4.2.1.3), encoded by ACO2 or ACO1. PMID 15263083, 16511074.
- citrate + CoA + H+ <-> acetyl-CoA + H2O + OAA in the mitochondria. HMR_4145 (EC 2.3.3.1, 2.3.3.3), encoded by CS. PMID 12549038.
- citrate <-> isocitrate in the mitochondria. HMR_4456 (EC 4.2.1.3), encoded by ACO2 or ACO1. PMID 15263083, 16511074.
- isocitrate + NAD+ -> AKG + CO2 + NADH in the mitochondria. HMR_3957 (EC 1.1.1.41), encoded by IDH3G or IDH3B or IDH3A.
- isocitrate + NADP+ -> AKG + CO2 + NADPH in the mitochondria. HMR_3958 (EC 1.1.1.42), encoded by IDH1 or IDH2.
- H+ + NADPH + oxalosuccinate <-> isocitrate + NADP+ in the mitochondria. HMR_4586 (EC 1.1.1.42), encoded by IDH1 or IDH2. PMID 10521434, 16489927, 9866202.
- H+ + NADH + oxalosuccinate <-> isocitrate + NAD+ in the mitochondria. HMR_4588 (EC 1.1.1.42), encoded by IDH1 or IDH2. PMID 10521434, 16489927, 18484410, 9866202.
- cis-aconitate + H2O <-> isocitrate in the mitochondria. HMR_4589 (EC 4.2.1.3), encoded by ACO2 or ACO1. PMID 15263083, 16511074.
- citrate -> acetate + OAA in the mitochondria. HMR_5294 (EC 4.1.-.-), encoded by CLYBL. PMID 11741334.
- H+ + hydroxypyruvate + NADPH -> glycerate + NADP+ in the cytosol. HMR_4465 (EC 1.1.1.79, 1.1.1.81), encoded by GRHPR. PMID 2689175, 4835376, 8120891, 9463747.
- H+ + NADPH + oxalosuccinate <-> isocitrate + NADP+ in the peroxisome. HMR_4587 (EC 1.1.1.42), encoded by IDH1 or IDH2. PMID 10521434, 16489927, 9866202.
- ATP + D-xylulose -> ADP + D-xylulose-1-phosphate + H+ in the cytosol. HMR_8772 (EC 2.7.1.3), encoded by KHK.
- D-xylulose-1-phosphate <-> DHAP + glycolaldehyde in the cytosol. HMR_8773 (EC 4.1.2.13), encoded by ALDOC or ALDOA or LOC112694756.
- glycolaldehyde + H2O + NAD+ -> glycolate + 2 H+ + NADH in the cytosol. HMR_8775 (EC 1.2.1.4, 1.2.1.5), encoded by ALDH3B1 or ALDH3A2 or ALDH9A1 or ALDH7A1 or ALDH1A3.
- H+ + hydroxypyruvate -> CO2 + glycolaldehyde in the mitochondria. HMR_8777, no gene assigned.
- glycolaldehyde + H2O + NAD+ -> glycolate + 2 H+ + NADH in the mitochondria. HMR_8778 (EC 1.2.1.3), encoded by ALDH3A2 or ALDH2 or ALDH1B1 or ALDH9A1 or ALDH7A1.
- glyoxalate + H+ + NADPH -> glycolate + NADP+ in the mitochondria. HMR_8779, encoded by GRHPR.
- glyoxalate + H2O + NAD+ -> 2 H+ + NADH + oxalate in the cytosol. HMR_8780 (EC 1.1.1.27), encoded by LDHB or UEVLD or LDHD.
- H+ + hydroxypyruvate + NADH -> glycerate + NAD+ in the cytosol. HMR_8782 (EC 1.1.1.79, 1.1.1.81), encoded by GRHPR.
- 3 H+ + 2 hydroxypyruvate + NADH -> NAD+ + 2 (S)-Glycerate in the cytosol. Hydroxypyruvate Reductase (NADH) (EC 1.1.1.27), encoded by (LDHB and LDHA) or LDHB or LDHA or LDHD. PMID 14635115, 5635456.
- citrate -> acetate + OAA in the cytosol. Citrate Lyase (EC 4.1.3.6), encoded by CLYBL. PMID 11741334.

Genes: IDH1, IDH2, OXCT1, IDH3G, IDH3B, IDH3A, MDH1, MDH2, CS, SUCLG1, SUCLG2, SUCLA2, ACLY, OGDH, DHTKD1, FH, ACO1, IREB2, ACO2, GRHPR, SDHA, SDHB, SDHC, SDHD, CLYBL, DLD, DLST, KHK, ALDOC, ALDOA, LOC112694756, ALDH3B1, ALDH3A2, ALDH9A1, ALDH7A1, ALDH1A3, ALDH2, ALDH1B1, LDHB, UEVLD, LDHD, LDHA